One subsystem of AGORA2 Streptococcus agalactiae SS1219, a genome-scale metabolic model of Streptococcus agalactiae SS1219, version 2.01: 11 reactions and 11 genes.

1. adenylsuccinate lyase, EC 4.3.2.2
   N6-(1,2-Dicarboxyethyl)-AMP ⇌ AMP + Fumarate  (cytosol)
   Genes: (WP_000572891.1 or GBS1219_RS09045) or (GBS1219_RS09045 or WP_000572891.1)

2. adenylosuccinate lyase, EC 4.3.2.2
   (S)-2-[5-Amino-1-(5-phospho-D-ribosyl)imidazole-4-carboxamido]succinate ⇌ 5-Amino-1-(5-Phospho-D-ribosyl)imidazole-4-carboxamide + Fumarate  (cytosol)
   Genes: (WP_000572891.1 or GBS1219_RS09045) or (WP_000572891.1 or GBS1219_RS09045)

3. Phosphoribosylaminoimidazolecarboxamide Formyltransferase, EC 2.1.2.3
   10-Formyltetrahydrofolate + 5-Amino-1-(5-Phospho-D-ribosyl)imidazole-4-carboxamide ⇌ 5-Formamido-1-(5-phospho-D-ribosyl)imidazole-4-carboxamide + 5,6,7,8-Tetrahydrofolate  (cytosol)
   Genes: 1265684.3.466_12.peg

4. IMP Cyclohydrolase, EC 2.1.2.3, 3.5.4.10
   H2O + IMP ⇌ 5-Formamido-1-(5-phospho-D-ribosyl)imidazole-4-carboxamide  (cytosol)
   Genes: 1265684.3.466_12.peg

5. Glutamine Phosphoribosyldiphosphate Amidotransferase, EC 2.4.2.14
   L-glutamine + H2O + 5-Phospho-alpha-D-ribose 1-diphosphate → L-glutamate + Diphosphate + 5-Phospho-beta-D-ribosylamine  (cytosol)
   Genes: 1265684.3.470.peg

6. phosphoribosylglycinamide synthetase, EC 6.3.4.13
   ATP + Glycine + 5-Phospho-beta-D-ribosylamine → ADP + N1-(5-Phospho-D-ribosyl)glycinamide + H+ + phosphate  (cytosol)
   Genes: 1265684.3.450.peg

7. phosphoribosylglycinamide formyltransferase, irreversible, EC 2.1.2.2
   10-Formyltetrahydrofolate + N1-(5-Phospho-D-ribosyl)glycinamide → N2-Formyl-N1-(5-phospho-D-ribosyl)glycinamide + H+ + 5,6,7,8-Tetrahydrofolate  (cytosol)
   Genes: 1265684.3.468_3.peg

8. Phosphoribosylformylglycinamidine Synthase, EC 6.3.5.3
   ATP + N2-Formyl-N1-(5-phospho-D-ribosyl)glycinamide + L-glutamine + H2O → ADP + 2-(Formamido)-N1-(5-phospho-D-ribosyl)acetamidine + L-glutamate + H+ + phosphate  (cytosol)
   Genes: 1265684.3.471_5_6.peg or 1265684.3.471_5_6.peg

9. phosphoribosylaminoimidazole synthase, EC 6.3.3.1
   ATP + 2-(Formamido)-N1-(5-phospho-D-ribosyl)acetamidine → ADP + 5-amino-1-(5-phospho-D-ribosyl)imidazole + 2 H+ + phosphate  (cytosol)
   Genes: 1265684.3.469_8.peg

10. Phosphoribosylaminoimidazole carboxylase, EC 4.1.1.21
   5-amino-1-(5-phospho-D-ribosyl)imidazole + ATP + Bicarbonate → 5-amino-1-(5-phospho-D-ribosyl)imidazole-4-carboxylate + ADP + H+ + phosphate  (cytosol)
   Genes: 1265684.3.448_9.peg or 1265684.3.449_22.peg

11. phosphoribosylaminoimidazolesuccinocarboxamide synthase, EC 6.3.2.6
   5-amino-1-(5-phospho-D-ribosyl)imidazole-4-carboxylate + L-aspartate + ATP → (S)-2-[5-Amino-1-(5-phospho-D-ribosyl)imidazole-4-carboxamido]succinate + ADP + H+ + phosphate  (cytosol)
   Genes: 1265684.3.472_10.peg

Subsystem: Purine synthesis